Fructose and mannose metabolism in an organism or community that the file does not name
Subsystem of YH_bin_32_pep (JianfengLiu1/Biohydrogen_GEMs_iMeta), a genome-scale metabolic model of an organism or community that the file does not name. It holds 5 reactions and 5 genes.
The model file names no subsystems; reactions are grouped by the subsystem or pathway that their identifiers have in BiGG, VMH, KEGG or MetaCyc, so a group may be only a fragment of its pathway.

1. CD6P
   CTP + D-Fructose 6-phosphate → CDP + D-Fructose 1,6-bisphosphate + H+  (cytosol)
   Genes: YH_bin_32_GM001586

2. D Fructose 1 phosphate D glyceraldehyde 3 phosphate lyase (FBA2), EC 4.1.2.13
   D-Fructose 1-phosphate ⇌ Dihydroxyacetone phosphate + D-Glyceraldehyde  (cytosol)
   Genes: YH_bin_32_GM000039

3. ID6P
   D-Fructose 6-phosphate + ITP → D-Fructose 1,6-bisphosphate + H+ + IDP  (cytosol)
   Genes: YH_bin_32_GM001586

4. Mannose 1 phosphate guanylyltransferase (MAN1PT), EC 2.7.7.13
   GTP + H+ + D-Mannose 1-phosphate → GDP-D-mannose + Diphosphate  (cytosol)
   Genes: YH_bin_32_GM001922 or YH_bin_32_GM001925 or YH_bin_32_GM002242

5. UTP:D-fructose-6-phosphate 1-phosphotransferase EC:2.7.1.11 (r0191)
   D-Fructose 6-phosphate + UTP → D-Fructose 1,6-bisphosphate + H+ + UDP  (cytosol)
   Genes: YH_bin_32_GM001586